pyruvate fermentation to propanoate I in Diaphorobacter nitroreducens
Subsystem of Diaphorobacter-nitroreducens (paromita98/RECONSTRUCTION-OF-GENOME-SCALE-METABOLIC-MODEL), a genome-scale metabolic model of Diaphorobacter nitroreducens. It holds 12 reactions and 10 genes.

1. (S)-malate:NAD+ oxidoreductase, EC 1.1.1.37
   NAD + L-Malate <-> H+ + NADH + Oxaloacetate  (cytosol)
   Genes: NZ_CP016278_1_504372_505355

2. (S)-2-Methyl-3-oxopropanoyl-CoA:pyruvate carboxyltransferase, EC 2.1.3.1
   Pyruvate + D-methylmalonyl-CoA <-> Oxaloacetate + Propionyl-CoA  (cytosol)
   Genes: NZ_CP016278_1_1070737_1069202 or NZ_CP016278_1_3333380_3331869 or NZ_CP016278_1_3746194_3747792

3. Propanoyl-CoA: succinate CoA-transferase, EC 2.8.3.27
   Succinate + Propionyl-CoA <-> Succinyl-CoA + Propionate  (cytosol)
   Genes: NZ_CP016278_1_3176326_3177822

4. (R)-Methylmalonyl-CoA CoA-carbonylmutase, EC 5.4.99.2
   L-methylmalonyl-CoA <-> Succinyl-CoA  (cytosol)
   Genes: NZ_CP016278_1_1073857_1071797

5. (S)-malate hydro-lyase (fumarate-forming), EC 4.2.1.2
   L-Malate <-> H2O + Fumarate  (cytosol)
   Genes: NZ_CP016278_1_1583254_1581875 or NZ_CP016278_1_2167897_2166521

6. fumarate reductase, EC 1.3.5.1
   Fumarate + Menaquinol 8 -> Succinate + Menaquinone 8  (cytosol)
   Genes: NZ_CP016278_1_500539_499844

7. fumarate reductase complex (i.e. FRD, involved in anaerobic respiration, repressed in aerobic respiration), EC 1.3.5.1
   Succinate + Ubiquinone-8 -> Fumarate + Ubiquinol-8  (cytosol)
   Genes: NZ_CP016278_1_500539_499844 or NZ_CP016278_1_502375_500573

8. fumarate reductase, EC 1.3.5.1
   Fumarate + 2-Demethylmenaquinol 8 -> Succinate + 2-Demethylmenaquinone 8  (cytosol)
   Genes: NZ_CP016278_1_500539_499844

9. Succinic dehydrogenase, EC 1.3.5.1
   Succinate + Ubiquinone-6 -> Fumarate + Ubiquinol-6  (cytosol)
   Genes: NZ_CP016278_1_500539_499844 or NZ_CP016278_1_502375_500573

10. succinate dehydrogenase (menaquinol 7:0 proton), EC 1.3.5.1
   Fumarate [cytosol] + mql7 [extracellular space] <-> Succinate [cytosol] + Menaquinone 7 [extracellular space]
   Genes: NZ_CP016278_1_500539_499844

11. succinate dehydrogenase (methylmenaquinol 7: 0proton), EC 1.3.5.1
   Fumarate [cytosol] + methymenaquinol 7 [extracellular space] -> Succinate [cytosol] + methylmenaquinone 7 [extracellular space]
   Genes: NZ_CP016278_1_500539_499844

12. Methylmalonyl-CoA epimerase, EC 5.1.99.1
   L-methylmalonyl-CoA <-> D-methylmalonyl-CoA  (cytosol)